Cardiolipin Biosynthesis CL(18:2(9Z,11Z)/18:2(9Z,11Z)/18:2(9Z,12Z)/18:1(9Z)) (PW299752)

Organism: Mus musculus
Category: Metabolic
Propagated by homology from PW218237

Description:
Cardiolipin (CL) is an important component of the inner mitochondrial membrane where it constitutes about 20% of the total lipid composition. It is essential for the optimal function of numerous enzymes that are involved in mitochondrial energy metabolism (Wikipedia). Cardiolipin biosynthesis occurs mainly in the mitochondria, but there also exists an alternative synthesis route for CDP-diacylglycerol that takes place in the endoplasmic reticulum. This second route may supplement this pathway. All membrane-localized enzymes are coloured dark green in the image. First, dihydroxyacetone phosphate (or glycerone phosphate) from glycolysis is used by the cytosolic enzyme glycerol-3-phosphate dehydrogenase [NAD(+)] to synthesize sn-glycerol 3-phosphate. Second, the mitochondrial outer membrane enzyme glycerol-3-phosphate acyltransferase esterifies an acyl-group to the sn-1 position of sn-glycerol 3-phosphate to form 1-acyl-sn-glycerol 3-phosphate (lysophosphatidic acid or LPA). Third, the enzyme 1-acyl-sn-glycerol-3-phosphate acyltransferase converts LPA into phosphatidic acid (PA or 1,2-diacyl-sn-glycerol 3-phosphate) by esterifying an acyl-group to the sn-2 position of the glycerol backbone. PA is then transferred to the inner mitochondrial membrane to continue cardiolipin synthesis. Fourth, magnesium-dependent phosphatidate cytidylyltransferase catalyzes the conversion of PA into CDP-diacylglycerol. Fifth, CDP-diacylglycerol--glycerol-3-phosphate 3-phosphatidyltransferase synthesizes phosphatidylglycerophosphate (PGP). Sixth, phosphatidylglycerophosphatase and protein-tyrosine phosphatase dephosphorylates PGP to form phosphatidylglycerol (PG). Last, cardiolipin synthase catalyzes the synthesis of cardiolipin by transferring a phosphatidyl group from a second CDP-diacylglycerol to PG. It requires a divalent metal cation cofactor.

Proteins:
Glycerol-3-phosphate dehydrogenase [NAD(+)], cytoplasmic (Gpd1, P13707); Glycerol-3-phosphate dehydrogenase [NAD(+)], cytoplasmic (Gpd1, Q5DTS5); 1-Acyl-sn-glycerol-3-phosphate acyltransferase epsilon (Agpat5, Q9D1E8); 1-acyl-sn-glycerol-3-phosphate acyltransferase epsilon (Agpat5, Q8CGN6); Phosphatidate cytidylyltransferase 2 (Cds2, Q99L43); Phosphatidate cytidylyltransferase 2 (Cds2, Q6NSU1); CDP-diacylglycerol--glycerol-3-phosphate 3-phosphatidyltransferase, mitochondrial (Pgs1, Q8BHF7); CDP-diacylglycerol--glycerol-3-phosphate 3-phosphatidyltransferase, mitochondrial (Pgs1, Q8R4R7); Phosphatidylglycerophosphatase and protein-tyrosine phosphatase 1 (Ptpmt1, Q66GT5); Phosphatidylglycerophosphatase and protein-tyrosine phosphatase 1 (Ptpmt1, Q9D622); Glycerol-3-phosphate acyltransferase; Cardiolipin synthase

Genes in the diagram:
Gpam, Crls1

Metabolites:
(9Z,11Z)-Octadecadienoyl-CoA; CDP-DG(18:2(9Z,11Z)/18:2(9Z,11Z)); CDP-DG(18:2(9Z,12Z)/18:1(9Z)); Coenzyme A; Cytidine monophosphate; Cytidine triphosphate; Dihydroxyacetone phosphate; Glycerol 3-phosphate; Hydrogen Ion; NAD; NADH; PG(16:0/16:0); Phosphate; Pyrophosphate; Water

Reactions among these elements:
1. Dihydroxyacetone phosphate + NADH => Glycerol 3-phosphate + NAD; catalysed by Glycerol-3-phosphate dehydrogenase [NAD(+)], cytoplasmic (Gpd1)